AGORA2 Staphylococcus epidermidis VCU045: Xenobiotics metabolism
Organism: Staphylococcus epidermidis VCU045
32 reactions and 34 genes.

reaction | equation | compartment | EC | gene rule | PMID
alcophosphamide:NAD+ oxidoreductase | Aldophosphamide + H+ + NADH <-> Alcophosphamide + NAD+ | cytosol | - | WP_001829310.1 or SEVCU045_RS10520 or SEVCU045_RS09705 or WP_001832329.1 | -
benzene-1,4-dicarboxylate, NADH:oxygen oxidoreductase | 1,4-Benzenedicarboxylic acid + H+ + NADH + O2 -> (3S,4R)-3,4-Dihydroxycyclohexa-1,5-diene-1,4-dicarboxylate + NAD+ | cytosol | - | EQW00_RS10435 [WP_001832143.1] | -
2-carboxybenzaldehyde dehydrogenase | H2O + NAD+ + o-Formylbenzoic acid <-> 2 H+ + NADH + Phthalate | cytosol | - | EQW00_RS07295 [WP_001831123.1] or SEVCU045_RS08155 | -
Acetyl-CoA:chloramphenicol O3-acetyltransferase | Acetyl-CoA + Chloramphenicol <-> Chloramphenicol 3-acetate + CoA | cytosol | - | SEVCU045_RS06170 or WP_001831747.1 | -
cis-3-Chloro-2-propene-1-ol:NAD+ oxidoreductase | cis-3-Chloro-2-propene-1-ol + NAD+ <-> cis-3-Chloroallyl aldehyde + H+ + NADH | cytosol | - | WP_001832329.1 or SEVCU045_RS10520 or SEVCU045_RS09705 or WP_001829310.1 | -
Cyromazine hydrolase | Cyclopropylmelamine + H2O + H+ <-> N-Cyclopropylammeline + Ammonium | cytosol | - | EQW00_RS06305 [WP_001831274.1] or SEVCU045_RS03890 | -
N-Cyclopropylammeline Hydrolase | N-Cyclopropylammeline + H2O + H+ <-> N-Cyclopropylammelide + Ammonium | cytosol | - | EQW00_RS06305 [WP_001831274.1] or SEVCU045_RS03890 | -
N-Cyclopropylammelide Hydrolase | N-Cyclopropylammelide + H2O + H+ <-> Cyanuric acid + Cyclopropylamine | cytosol | - | SEVCU045_RS03890 or EQW00_RS06305 [WP_001831274.1] | -
Malonyl-CoA:3,4-dichloroaniline N-malonyltransferase | 3,4-Dichloroaniline + Malonyl-CoA <-> N-(3,4-Dichlorophenyl)-malonamate + CoA | cytosol | - | EQW00_RS01395 [WP_001829426.1] or SEVCU045_RS09355 | -
Dichloromethane chloride-lyase (chloride-hydrolysing) | Dichloromethane + H2O <-> 2 Hydrochloric Acid + formaldehyde | cytosol | - | SEVCU045_RS10895 or EQW00_RS09200 [WP_002456102.1] | -
formaldehyde:NAD+ oxidoreductase (mycothiol-formylating) | formaldehyde + Mycothiol + NAD+ <-> H+ + NADH + S-Formylmycothiol | cytosol | - | EQW00_RS07295 [WP_001831123.1] or SEVCU045_RS08155 | -
5,6-dihydro-5-fluorouracil amidohydrolase | 5,6-Dihydro-5-fluorouracil + H2O <-> alpha-Fluoro-beta-ureidopropionic acid + H+ | cytosol | - | SEVCU045_RS02910 or SEVCU045_RS02545 | -
5-deoxy-5-fluorocytidine aminohydrolase | 5-Deoxy-5-fluorocytidine + H2O + H+ <-> 5-Deoxy-5-fluorouridine + Ammonium | cytosol | - | SEVCU045_RS05035 | -
ATP:5-fluorodeoxyuridine 5-phosphotransferase | 5-Fluorodeoxyuridine + ATP <-> 5-Fluorodeoxyuridine monophosphate + ADP | cytosol | - | cysC [WP_002438013.1] | -
5-fluorouridine monophosphate:diphosphate phospho-alpha-D-ribosyl-transferase | 5-Fluorouracil + H+ + 5-Phospho-alpha-D-ribose 1-diphosphate <-> 5-Fluorouridine monophosphate + Diphosphate | cytosol | - | WP_001831721.1 or SEVCU045_RS05000 | -
ATP:guanidinoethyyl-methyl-phosphate phosphotransferase | ATP + Guanidinoethyl methyl phosphate <-> ADP + H+ + N-Phosphoguanidinoethyl methyl phosphate | cytosol | - | SEVCU045_RS02420 or WP_002456043.1 | -
Trichloroethanol:NAD+ Oxidoreductase | Chloral Hydrate + H+ + NADH -> Trichloroethanol + H2O + NAD+ | cytosol | 1.1.1.1 | WP_001832329.1 or SEVCU045_RS09705 or SEVCU045_RS10520 or WP_001829310.1 | -
4-Hydroxymethylsalicylaldehyde: NAD+ Oxidoreductase | 2-Hydroxy-4-hydroxymethyl-benzaldehyde + H2O + NAD+ <-> 4-Hydroxymethylsalicylate + 2 H+ + NADH | cytosol | - | SEVCU045_RS08155 or EQW00_RS07295 [WP_001831123.1] | -
1-Hydroxy-2-naphthaldehyde: NAD+ Oxidoreductase | 1-Hydroxy-2-naphthaldehyde + H2O + NAD+ <-> 1-Hydroxy-2-naphthoate + 2 H+ + NADH | cytosol | - | EQW00_RS07295 [WP_001831123.1] or SEVCU045_RS08155 | -
4-hydroxy-5-phenyltetrahydro-1,3-oxazin-2-one:NAD+ oxidoreductase | 4-Hydroxy-5-phenyltetrahydro-1,3-oxazin-2-one + NAD+ <-> 5-Phenyl-1,3-oxazinane-2,4-dione + H+ + NADH | cytosol | - | WP_001832329.1 or SEVCU045_RS09705 or SEVCU045_RS10520 or WP_001829310.1 | -
ATP:5-methyldeoxycytidine-5-phosphate phosphotransferase | ATP + Deoxy-5-methylcytidylate <-> 5-Methyldeoxycytidine diphosphate + ADP | cytosol | - | pyrH [WP_002439511.1] | -
3-Methylsalicylaldehyde: NAD+ Oxidoreductase | H2O + 2-Hydroxy-3-methylbenzaldehyde + NAD+ <-> 3-Methylsalicylate + 2 H+ + NADH | cytosol | - | EQW00_RS07295 [WP_001831123.1] or SEVCU045_RS08155 | -
1-Naphthaldehyde: NAD+ Oxidoreductase | 1-Naphthaldehyde + H2O + NAD+ <-> alpha-Naphthoic acid + 2 H+ + NADH | cytosol | - | EQW00_RS07295 [WP_001831123.1] or SEVCU045_RS08155 | -
2-Naphthaldehyde: NAD+ Oxidoreductase | 2-Naphthaldehyde + H2O + NAD+ <-> beta-Naphthoic acid + 2 H+ + NADH | cytosol | - | SEVCU045_RS08155 or EQW00_RS07295 [WP_001831123.1] | -
Penicillin hydrolase | H2O + Penicillin <-> H+ + Penicilloic acid | cytosol | - | SEVCU045_RS02545 or SEVCU045_RS02910 | -
Pentanamide amidohydrolase | H2O + Pentanamide <-> Valeric Acid + Ammonium | cytosol | - | EQW00_RS10180 [WP_001830356.1] or EQW00_RS06230 [WP_001832780.1] or pxpB [WP_001831296.1] or EQW00_RS10175 [WP_001830359.1] | -
Penicillin G Hydrolase | H2O + Penicillin G -> Benzylpenicilloic acid + H+ | cytosol | - | SEVCU045_RS02545 or SEVCU045_RS02910 | -
2-phenyl-1,3-propanediol monocarbamate:NAD+ oxidoreductase | 2-Phenyl-1,3-propanediol monocarbamate + NAD+ <-> 3-Carbamoyl-2-phenylpropionaldehyde + H+ + NADH | cytosol | - | SEVCU045_RS09705 or SEVCU045_RS10520 or WP_001832329.1 or WP_001829310.1 | -
ATP:streptomycin 6-phosphotransferase | ATP + Streptomycin <-> ADP + Streptomycin 6-phosphate | cytosol | - | SEVCU045_RS09820 or SEVCU045_RS09815 | -
trans-3-Chloro-2-propene-1-ol:NAD+ oxidoreductase | NAD+ + trans-3-Chloro-2-propene-1-ol <-> H+ + NADH + trans-3-Chloroallyl aldehyde | cytosol | - | WP_001832329.1 or SEVCU045_RS09705 or SEVCU045_RS10520 or WP_001829310.1 | -
6-thioinosine 5-monophosphate:NAD+ oxidoreductase | 6-Thioinosine 5-monophosphate + H2O + NAD+ <-> 6-Thioxanthine 5-monophosphate + H+ + NADH | cytosol | - | guaB [WP_001829407.1] | -
ATP:viomycin O-phosphotransferase | ATP + Viomycin <-> ADP + H+ + O-Phosphoviomycin | cytosol | - | SEVCU045_RS03985 or EQW00_RS06400 [WP_001831257.1] or WP_001830377.1 | -